259063.0 (lanl/friendlyNets): Valine, leucine and isoleucine biosynthesis
Organism: Anaerocolumna jejuensis
10 reactions and 12 genes.
The model file names no subsystems; reactions are grouped by the subsystem or pathway that their identifiers have in BiGG, VMH, KEGG or MetaCyc, so a group may be only a fragment of its pathway.

1. acetyl-CoA:3-methyl-2-oxobutanoate C-acetyltransferase (thioester-hydrolysing, carboxymethyl-forming), EC 2.3.3.13, 4.1.3.12
   H2O + Acetyl-CoA + 3-Methyl-2-oxobutanoate → 2-Isopropylmalate + CoA + H+  (cytosol)
   Genes: SHL41390.1 or SHK78364.1

2. 2-Isopropylmalate hydro-lyase, EC 4.2.1.33
   2-Isopropylmalate ⇌ H2O + 2-Isopropylmaleate  (cytosol)
   Genes: (SHJ83200.1 and SHJ83179.1) or SHJ83179.1 or SHJ83200.1

3. 3-Isopropylmalate hydro-lyase, EC 4.2.1.33
   3-Isopropylmalate ⇌ 2-Isopropylmaleate + H2O  (cytosol)
   Genes: (SHJ83200.1 and SHJ83179.1) or SHJ83179.1 or SHJ83200.1

4. (R)-2,3-Dihydroxy-3-methylpentanoate:NADP+ oxidoreductase (isomerizing), EC 1.1.1.86
   2,3-Dihydroxy-3-methylvalerate + NADP ⇌ (R)-3-Hydroxy-3-methyl-2-oxopentanoate + NADPH + H+  (cytosol)
   Genes: SHJ83060.1

5. 3-Isopropylmalate:NAD+ oxidoreductase, EC 1.1.1.85
   NAD + 3-Isopropylmalate ⇌ 2-isopropyl-3-oxosuccinate + NADH + H+  (cytosol)
   Genes: SHJ83158.1

6. 2-Oxo-4-methyl-3-carboxypentanoate decarboxylation
   H+ + 2-isopropyl-3-oxosuccinate → CO2 + 4MOP  (cytosol)

7. (R)-2,3-Dihydroxy-3-methylpentanoate hydro-lyase, EC 4.2.1.9
   2,3-Dihydroxy-3-methylvalerate → H2O + 3MOP  (cytosol)
   Genes: SHK35183.1 or SHK95488.1

8. (2R,3S)-3-methylmalate:NAD+ oxidoreductase, EC 1.1.1.85
   NADH + CO2 + 2-Oxobutyrate ⇌ D-erythro-3-Methylmalate + NAD  (cytosol)
   Genes: SHJ83158.1

9. (R)-2,3-Dihydroxy-3-methylbutanoate:NADP+ oxidoreductase (isomerizing), EC 1.1.1.86
   NADP + 2,3-Dihydroxy-isovalerate ⇌ 2-Oxo-3-hydroxyisovalerate + NADPH + H+  (cytosol)
   Genes: SHJ83060.1

10. pyruvate:2-oxobutanoate acetaldehydetransferase (decarboxylating), EC 2.2.1.6
   Pyruvate + H+ + 2-Oxobutyrate → 2-Aceto-2-hydroxybutanoate + CO2  (cytosol)
   Genes: SHK95524.1 or SHL18199.1 or SHJ83035.1 or SHL18169.1

Genes: SHL41390.1, SHK78364.1, SHJ83060.1, SHJ83200.1, SHJ83179.1, SHJ83158.1, SHK35183.1, SHK95488.1, SHK95524.1, SHL18199.1, SHJ83035.1, SHL18169.1